Exchange and demand reactions in an organism or community that the file does not name
Subsystem of ModelinRefCondition_mlthf_c (bgoli/cbmpy-dev), a genome-scale metabolic model of an organism or community that the file does not name. It holds 61 reactions.

Boundary reactions, cytosol, both ways: DNA; Cyanophycin (multi-Larginyl-poli [L--aspartic acid]) polimer (n); Growing PHB granule; N1-(alpha-D-ribosyl)-5,6-dimethylbenzimidazole.

Boundary reactions, extracellular space, both ways: Phosphate; Fe3+; potassium; Sulfate; H2O; Cu2+; Fe2+; magnesium; Bicarbonate; O2; Sodium; Mn2+; Molybdate; Nitrate; nickel; Calcium; Co2+; H+; Zinc.

Boundary reactions, extracellular space, leaves the system: L-Alanine; L-Glutamate; L-Lysine; Glycine; Ammonium; L-Malate; Succinate; Spermidine; L-Histidine; Cyanate; H2; Pyruvate; L-Leucine; Acetate; Citrate; L-Serine; L-Glutamine; butane-2,3-diol; Putrescine; L-Arginine; D-Glucose; Fumarate; L-Proline; Ethanol; Urea; D-Fructose; CO2; Carbon monoxide; Sucrose; 2-Oxoglutarate; 2-(beta-D-Glucosyl)-sn-glycerol.

Boundary reactions, cytosol, leaves the system: Glycogen; 5,10-Methylenetetrahydrofolate; 5-Methylthio-5-deoxy-D-ribulose 1-phosphate; PHB granule; DNA 5-methylcytosine; Cyanophycin (multi-Larginyl-poli [L--aspartic acid]) polimer (n+2).

Boundary reactions, extracellular space, enters the system: Photon.